AGORA 1.03 Micromonospora aurantiaca ATCC 27029: Nucleotide interconversion
Organism: Micromonospora aurantiaca ATCC 27029
71 reactions and 53 genes.

reaction | equation | compartment | EC | gene rule | PMID
23PDE2: 2,3-Cyclic UMP 3-nucleotidohydrolase | 2,3-cyclic UMP(1-) + H2O -> 3-UMP(2-) + H+ | cytosol | - | g.2745.peg.2867 | -
23PDE4: 2,3-Cyclic CMP 3-nucleotidohydrolase | 2,3-Cyclic CMP + H2O -> 3-cmp + H+ | cytosol | - | g.2745.peg.2867 | -
23PDE7: 2,3-Cyclic AMP 3-nucleotidohydrolase | 2,3-Cyclic AMP + H2O -> 3-AMP(2-) + H+ | cytosol | - | g.2745.peg.2867 | -
23PDE9: 2,3-Cyclic GMP 3-nucleotidohydrolase | 2,3-Cyclic GMP + H2O -> 3-GMP + H+ | cytosol | - | g.2745.peg.2867 | -
ADAD: deoxycytidine kinase | ATP + Deoxycytidine <-> ADP + dCMP + H+ | cytosol | - | - | -
CYTK2: Cytidylate Kinase (dCMP) | ATP + dCMP <-> ADP + dCDP | cytosol | 2.7.4.13, 2.7.4.14, 2.7.4.25 | g.2745.peg.1454 or g.2745.peg.1899 | -
ADK8: adenylate kinase (dCTP) | AMP + dCTP <-> ADP + dCDP | cytosol | - | 644283.3.peg.5660 or 644283.3.peg.6258 or 644283.3.peg.6264 | -
NDPK7: Nucleoside-Diphosphate Kinase (ATP:dCDP) | ATP + dCDP <-> ADP + dCTP | cytosol | 2.7.4.6 | g.2745.peg.4921 | -
DCTPD: dCTP deaminase | dCTP + H2O + H+ -> dUTP + Ammonium | cytosol | 3.5.4.13 | g.2745.peg.825 | -
ADK11: adenylate kinase (dUTP) | AMP + dUTP <-> ADP + dUDP | cytosol | - | 644283.3.peg.5660 or 644283.3.peg.6258 or 644283.3.peg.6264 | -
NDPK6: Nucleoside-Diphosphate Kinase (ATP:dUDP) | ATP + dUDP <-> ADP + dUTP | cytosol | 2.7.4.6 | g.2745.peg.4921 | -
URIDK3: ATP:dUMP Phosphotransferase | ATP + dUMP <-> ADP + dUDP | cytosol | - | g.2745.peg.1126 | -
ADK1: Adenylate Kinase | AMP + ATP <-> 2 ADP | cytosol | 2.7.4.3 | 644283.3.peg.5660 or 644283.3.peg.6258 or 644283.3.peg.6264 | -
ADK3: Adentylate Kinase (GTP) | AMP + GTP <-> ADP + GDP | cytosol | 2.7.4.10, 2.7.4.4 | 644283.3.peg.5660 or 644283.3.peg.6258 or 644283.3.peg.6264 | -
ADNCYC: Adenylate Cyclase | ATP -> 3,5-cyclic AMP(1-) + Diphosphate | cytosol | 4.6.1.1 | (g.2745.peg.5234 or g.2745.peg.2727 or g.2745.peg.1221 or g.2745.peg.3447) or (g.2745.peg.5234 or g.2745.peg.3447 or g.2745.peg.2727 or g.2745.peg.1221) | -
PDE1: 3, 5-Cyclic-Nucleotide Phosphodiesterase | 3,5-cyclic AMP(1-) + H2O -> AMP + H+ | cytosol | 3.1.4.17, 3.1.4.53 | g.2745.peg.5975 | -
ADPRDP: ADPribose Diphosphatase | ADPribose + H2O -> AMP + 2 H+ + alpha-D-Ribose 5-phosphate | cytosol | 3.6.1.13 | g.2745.peg.2283 or g.2745.peg.1058 | -
ADSELK: Adenylyl-Selenate Kinase | Adenylylselenate + ATP -> 3-Phosphoadenylylselenate + ADP + H+ | cytosol | 2.7.1.25 | 644283.3.peg.6193 | -
ADSS: Adenylosuccinate Synthase | L-aspartate(1-) + GTP + IMP -> N6-(1,2-Dicarboxyethyl)-AMP + GDP + 2 H+ + phosphate | cytosol | 6.3.4.4 | 644283.3.peg.2671 or 644283.3.peg.2680 | -
BPNT: 3, 5-Bisphosphate Nucleotidase | H2O + adenosine 3,5-bismonophosphate(4-) -> AMP + phosphate | cytosol | 3.1.3.7, 3.1.3.97 | - | -
CYTDK1: ATPcytidine 5-Phosphotransferase | ATP + Cytidine -> ADP + CMP + H+ | cytosol | 2.7.1.213, 2.7.1.48 | g.2745.peg.2817 or g.2745.peg.5250 | -
CYTDK2: cytidine kinase (GTP) | Cytidine + GTP -> CMP + GDP + H+ | cytosol | 2.7.1.213, 2.7.1.48 | g.2745.peg.2817 or g.2745.peg.5250 | -
CYTK1: Cytidylate Kinase (CMP) | ATP + CMP <-> ADP + CDP | cytosol | 2.7.4.14, 2.7.4.25 | g.2745.peg.1454 or g.2745.peg.1899 | -
ADK5: adenylate kinase (CTP) | AMP + CTP <-> ADP + CDP | cytosol | - | 644283.3.peg.5660 or 644283.3.peg.6258 or 644283.3.peg.6264 | -
NDPK3: Nucleoside-Diphosphate Kinase (ATP:CDP) | ATP + CDP <-> ADP + CTP | cytosol | 2.7.4.6 | g.2745.peg.4921 | -
DCTPD2: dCTP deaminase | CTP + H2O + H+ -> Ammonium + UTP | cytosol | 3.5.4.13 | g.2745.peg.825 | -
CTPS1: CTP Synthase (NH3) | ATP + Ammonium + UTP -> ADP + CTP + 2 H+ + phosphate | cytosol | 6.3.4.2 | g.2745.peg.1059 or (g.2745.peg.1363 or g.2745.peg.3350) | -
CYTDK4: UTPcytidine 5-phosphotransferase | Cytidine + UTP -> CMP + H+ + UDP | cytosol | - | g.2745.peg.2817 or g.2745.peg.5250 | -
NDPK2: Nucleoside-Diphosphate Kinase (ATP:UDP) | ATP + UDP <-> ADP + UTP | cytosol | 2.7.4.6 | 644283.3.peg.4135 | -
UTPATPT: Uridine triphosphate:AMP phosphotransferase | AMP + UTP <-> ADP + UDP | cytosol | - | 644283.3.peg.5660 or 644283.3.peg.6258 or 644283.3.peg.6264 | -
RNDR3: Ribonucleoside-Diphosphate Reductase (CDP) | CDP + Reduced thioredoxin -> dCDP + H2O + Oxidized thioredoxin | cytosol | 1.17.4.1 | g.2745.peg.1775 or g.2745.peg.1435 | -
DURIK1: Deoxyuridine Kinase (ATP:Deoxyuridine) | ATP + Deoxyuridine -> ADP + dUMP + H+ | cytosol | 2.7.1.145, 2.7.1.21 | g.2745.peg.2337 | -
TMDS: Thymidylate Synthase | dUMP + 5,10-Methylenetetrahydrofolate -> 7,8-Dihydrofolate + dTMP | cytosol | 2.1.1.45 | unknown gene | -
DTMPK: DTMP Kinase | ATP + dTMP -> ADP + dTDP | cytosol | 2.7.4.12, 2.7.4.13, 2.7.4.9 | g.2745.peg.4019 or g.2745.peg.3456 or g.2745.peg.4304 or g.2745.peg.6099 | -
ADK10: adenylate kinase (dTTP) | AMP + dTTP <-> ADP + dTDP | cytosol | - | 644283.3.peg.5660 or 644283.3.peg.6258 or 644283.3.peg.6264 | -
NDPK4: Nucleoside-Diphosphate Kinase (ATP:dTDP) | ATP + dTDP <-> ADP + dTTP | cytosol | 2.7.4.6 | g.2745.peg.4921 | -
DURIPP: Deoxyuridine Phosphorylase | Deoxyuridine + phosphate <-> 2-Deoxy-D-ribose 1-phosphate + uracil | cytosol | 2.4.2.1, 2.4.2.2, 2.4.2.3 | g.2745.peg.5475 | -
IMPD: IMP Dehydrogenase | H2O + IMP + NAD+ -> H+ + NADH + Xanthosine 5-phosphate | cytosol | 1.1.1.205 | 644283.3.peg.3222 or 644283.3.peg.3223 or 644283.3.peg.368 or 644283.3.peg.4528 or 644283.3.peg.5279 or 644283.3.peg.820 | -
GMPS2: GMP Synthase | ATP + L-glutamine + H2O + Xanthosine 5-phosphate -> AMP + L-glutamate(1-) + GMP + 2 H+ + Diphosphate | cytosol | 6.3.5.2 | 644283.3.peg.3217 or 644283.3.peg.4381 | -
GK1: Guanylate Kinase (GMP:ATP) | ATP + GMP <-> ADP + GDP | cytosol | 2.7.4.8 | g.2745.peg.1126 or g.2745.peg.1126 | -
GK2: guanylate kinase (GMPdATP) | dATP + GMP <-> dADP + GDP | cytosol | 2.7.4.8 | g.2745.peg.1126 | -
ADK7: adenylate kinase (dATP) | AMP + dATP <-> ADP + dADP | cytosol | - | 644283.3.peg.5660 or 644283.3.peg.6258 or 644283.3.peg.6264 | -
NDPK8: Nucleoside-Diphosphate Kinase (ATP:dADP) | ATP + dADP <-> ADP + dATP | cytosol | 2.7.4.6 | g.2745.peg.4921 | -
r0345: ATP:AMP Phosphotransferase Ec:2.7.4.11 | ATP + dAMP(2-) <-> ADP + dADP | cytosol | - | g.2745.peg.5163 or g.2745.peg.293 | -
NTD9: 5-Nucleotidase (GMP) | GMP + H2O -> Guanosine + phosphate | cytosol | 3.1.3.5 | g.2745.peg.5240 | -
r1384: Guanosine Aminohydrolase | Guanosine + H2O + H+ <-> Ammonium + xanthosine | cytosol | 3.5.4.15 | g.2745.peg.3830 | -
PUNP7: Purine-Nucleoside Phosphorylase (Xanthosine) | phosphate + xanthosine <-> alpha-D-Ribose 1-phosphate + Xanthine | cytosol | 2.4.2.-, 2.4.2.1 | g.2745.peg.5475 | -
PUNP1: Purine-Nucleoside Phosphorylase (Adenosine) | Adenosine + phosphate <-> Adenine + alpha-D-Ribose 1-phosphate | cytosol | 2.4.2.1 | g.2745.peg.5475 | -
NTD10: 5-Nucleotidase (XMP) | H2O + Xanthosine 5-phosphate -> phosphate + xanthosine | cytosol | 3.1.3.5 | g.2745.peg.5240 | -
NDPK1: Nucleoside-Diphosphate Kinase (ATP:GDP) | ATP + GDP <-> ADP + GTP | cytosol | 2.7.4.6 | g.2745.peg.4921 | -
NTD6: 5-Nucleotidase (dAMP) | dAMP(2-) + H2O -> 2-deoxyadenosine + phosphate | cytosol | 3.1.3.5, 3.1.3.89 | g.2745.peg.5240 | -
DADA: Deoxyadenosine Deaminase | 2-deoxyadenosine + H2O + H+ -> Deoxyinosine + Ammonium | cytosol | 3.5.4.4 | g.2745.peg.6164 | -
NTD7: 5-Nucleotidase (AMP) | AMP + H2O -> Adenosine + phosphate | cytosol | 3.1.3.5 | g.2745.peg.5240 | -
ADNK1: Adenosine Kinase | Adenosine + ATP -> ADP + AMP + H+ | cytosol | 2.7.1.20, 2.7.1.74 | g.2745.peg.3991 or g.2745.peg.3191 | -
PDE4: 3, 5-Cyclic-Nucleotide Phosphodiesterase | 3,5-cyclic GMP(1-) + H2O -> GMP + H+ | cytosol | 3.1.4.17, 3.1.4.35 | g.2745.peg.5975 | -
RNDR1: Ribonucleoside-Diphosphate Reductase (ADP) | ADP + Reduced thioredoxin -> dADP + H2O + Oxidized thioredoxin | cytosol | 1.17.4.1 | g.2745.peg.1775 or g.2745.peg.1435 | -
RNDR2: Ribonucleoside-Diphosphate Reductase (GDP) | GDP + Reduced thioredoxin -> dGDP + H2O + Oxidized thioredoxin | cytosol | 1.17.4.1 | g.2745.peg.1775 or g.2745.peg.1435 | -
ADK9: adenylate kinase (dGTP) | AMP + dGTP <-> ADP + dGDP | cytosol | - | 644283.3.peg.5660 or 644283.3.peg.6258 or 644283.3.peg.6264 | -
DGK1: Deoxyguanylate Kinase (dGMP:ATP) | ATP + dGMP <-> ADP + dGDP | cytosol | 2.7.4.12, 2.7.4.13, 2.7.4.8 | g.2745.peg.1126 or g.2745.peg.1126 | -
NDPK5: Nucleoside-Diphosphate Kinase (ATP:dGDP) | ATP + dGDP <-> ADP + dGTP | cytosol | 2.7.4.6 | g.2745.peg.4921 | -
NTPTP1: Nucleoside triphosphate tripolyhydrolase | dGTP + H2O -> Deoxyguanosine + triphosphate(5-) | cytosol | 3.1.5.1 | g.2745.peg.4335 or g.2745.peg.1996 | -
r0456: ATP:Deoxyguanosine 5-Phosphotransferase | ATP + Deoxyguanosine -> ADP + dGMP + H+ | cytosol | - | - | -
NTD8: 5-Nucleotidase (dGMP) | dGMP + H2O -> Deoxyguanosine + phosphate | cytosol | 3.1.3.5, 3.1.3.89 | g.2745.peg.5240 | -
ADK2: adenylate kinase (Inorganic triphosphate) | AMP + triphosphate(5-) <-> ADP + Diphosphate | cytosol | 2.7.4.3 | g.2745.peg.293 or g.2745.peg.5163 | -
RNDR4: Ribonucleoside-Diphosphate Reductase (UDP) | Reduced thioredoxin + UDP -> dUDP + H2O + Oxidized thioredoxin | cytosol | 1.17.4.1 | g.2745.peg.1775 or g.2745.peg.1435 | -
SADT: Sulfate Adenylyltransferase | ATP + H+ + sulfate -> 5-adenylyl sulfate(2-) + Diphosphate | cytosol | 2.7.7.4 | g.2745.peg.6268 or g.2745.peg.6312 | -
ADSK: Adenylyl-Sulfate Kinase | 5-adenylyl sulfate(2-) + ATP -> ADP + H+ + Phosphoadenosine phosphosulfate | cytosol | 2.7.1.25 | 644283.3.peg.6193 | -
TMDK1: Thymidine Kinase (ATP:Thymidine) | ATP + Thymidine -> ADP + dTMP + H+ | cytosol | 2.7.1.145, 2.7.1.21 | g.2745.peg.2337 | -
UMPK: UMP Kinase | ATP + UMP <-> ADP + UDP | cytosol | 2.7.4.14, 2.7.4.22, 2.7.4.4 | 644283.3.peg.3560 | -
CYTDK3: ITPcytidine 5-phosphotransferase | Cytidine + ITP(3-) -> CMP + H+ + IDP(3-) | cytosol | - | g.2745.peg.1454 or g.2745.peg.1899 | -
NDPK9: Nucleoside-Diphosphate Kinase (ATP:IDP) | ATP + IDP(3-) <-> ADP + ITP(3-) | cytosol | 2.7.4.6 | g.2745.peg.4921 | -

Genes: g.2745.peg.2867, 644283.3.peg.5660, 644283.3.peg.6258, 644283.3.peg.6264, g.2745.peg.293, g.2745.peg.5163, g.2745.peg.5234, g.2745.peg.2727, g.2745.peg.1221, g.2745.peg.3447, g.2745.peg.3991, g.2745.peg.3191, g.2745.peg.2283, g.2745.peg.1058, 644283.3.peg.6193, 644283.3.peg.2671, 644283.3.peg.2680, g.2745.peg.1059, g.2745.peg.1363, g.2745.peg.3350, g.2745.peg.2817, g.2745.peg.5250, g.2745.peg.1454, g.2745.peg.1899, g.2745.peg.6164, g.2745.peg.825, g.2745.peg.1126, g.2745.peg.4019, g.2745.peg.3456, g.2745.peg.4304, g.2745.peg.6099, g.2745.peg.2337, g.2745.peg.5475, 644283.3.peg.3217, 644283.3.peg.4381, 644283.3.peg.3222, 644283.3.peg.3223, 644283.3.peg.368, 644283.3.peg.4528, 644283.3.peg.5279, 644283.3.peg.820, g.2745.peg.4921, 644283.3.peg.4135, g.2745.peg.5240, g.2745.peg.4335, g.2745.peg.1996, g.2745.peg.5975, g.2745.peg.1775, g.2745.peg.1435, g.2745.peg.6268, g.2745.peg.6312, 644283.3.peg.3560, g.2745.peg.3830